KBase model GCF_001941945.1: Oxidative Phosphorylation
Organism: Roseomonas gilardii
15 reactions and 34 genes.
The model file names no subsystems; reactions are grouped by the subsystem or pathway that their identifiers have in BiGG, VMH, KEGG or MetaCyc, so a group may be only a fragment of its pathway.

1. hydrogenase (ubiquinone-8: 2 protons), EC 1.18.99.1
   2 H+ [cytosol] + H2 [cytosol] + Ubiquinone-8 [cytosol] → 2 H+ [extracellular space] + Ubiquinol-8 [cytosol]
   Genes: RGI145_RS17805 and RGI145_RS04075 and RGI145_RS15665 and RGI145_RS04505 and RGI145_RS23190

2. succinate dehyrdogenase
   FADH2 + Ubiquinone-8 → FAD + H+ + Ubiquinol-8  (cytosol)
   Genes: RGI145_RS16175 or RGI145_RS16165 or RGI145_RS16170

3. quinone reductase, EC 1.6.5.2, 1.6.5.3
   NADH + H+ + 2-Demethylmenaquinone 8 → NAD + 2-Demethylmenaquinol 8  (cytosol)
   Genes: RGI145_RS10180

4. NADH dehydrogenase (demethylmenaquinone-8 & 2.8 protons), EC 1.6.5.3
   NADH [cytosol] + 3.8 H+ [cytosol] + 2-Demethylmenaquinone 8 [cytosol] ⇌ NAD [cytosol] + 2.8 H+ [extracellular space] + 2-Demethylmenaquinol 8 [cytosol]
   Genes: RGI145_RS01335

5. Glucose dehydrogenase (ubiquinone-8 as acceptor)
   H2O [cytosol] + D-Glucose [cytosol] + Ubiquinone-8 [extracellular space] → H+ [cytosol] + GLCN [cytosol] + Ubiquinol-8 [extracellular space]
   Genes: RGI145_RS13290

6. NAD(P) transhydrogenase, EC 1.6.1.1
   NADH [cytosol] + NADP [cytosol] + 2 H+ [extracellular space] ⇌ NAD [cytosol] + NADPH [cytosol] + 2 H+ [cytosol]
   Genes: RGI145_RS06530 and RGI145_RS06525 and RGI145_RS06535

7. lactate oxidation, EC 1.1.2.3
   L-Lactate + Ubiquinone-8 → Pyruvate + Ubiquinol-8  (cytosol)
   Genes: RGI145_RS05660 and RGI145_RS15625 and RGI145_RS16880 and RGI145_RS24045

8. formate dehydrogenase (quinone-8: 2 protons), EC 1.2.2.1
   Formate [cytosol] + 3 H+ [cytosol] + Ubiquinone-8 [cytosol] → CO2 [cytosol] + 2 H+ [extracellular space] + Ubiquinol-8 [cytosol]
   Genes: RGI145_RS21375 and RGI145_RS21365 and RGI145_RS21370 and RGI145_RS21360

9. Nitrate reductase (Ubiquinol-8), EC 1.7.99.4
   2 H+ [cytosol] + Nitrate [cytosol] + Ubiquinol-8 [cytosol] → H2O [cytosol] + 2 H+ [extracellular space] + Nitrite [cytosol] + Ubiquinone-8 [cytosol]
   Genes: RGI145_RS04740

10. Nitrate reductase (Menaquinol-8)
   2 H+ [cytosol] + Nitrate [cytosol] + Menaquinol 8 [cytosol] ⇌ H2O [cytosol] + 2 H+ [extracellular space] + Nitrite [cytosol] + Menaquinone 8 [cytosol]
   Genes: RGI145_RS04755 or RGI145_RS04740

11. NADH dehydrogenase (menaquinone-8 & 0 protons), EC 1.6.5.3
   NADH + H+ + Menaquinone 8 → NAD + Menaquinol 8  (cytosol)
   Genes: RGI145_RS10180

12. cytochrome oxidase bd (menaquinol-8: 2 protons)
   0.5 O2 [cytosol] + 2 H+ [cytosol] + Menaquinol 8 [cytosol] → H2O [cytosol] + 2 H+ [extracellular space] + Menaquinone 8 [cytosol]
   Genes: RGI145_RS03180 or RGI145_RS01700 or (RGI145_RS23190 and RGI145_RS04075 and RGI145_RS15665) or RGI145_RS03175 or RGI145_RS01710 or (RGI145_RS04070 and RGI145_RS23185 and RGI145_RS15660) or RGI145_RS16165 or RGI145_RS01715 or RGI145_RS01705

13. NADH dehydrogenase (menaquinone-8 & 2 protons), EC 1.6.5.3
   NADH [cytosol] + 3 H+ [cytosol] + Menaquinone 8 [cytosol] → NAD [cytosol] + 2 H+ [extracellular space] + Menaquinol 8 [cytosol]
   Genes: RGI145_RS01335

14. glycerol-3-phosphate dehydrogenase (menaquinone-8), EC 1.1.99.5
   Glycerol-3-phosphate + Menaquinone 8 → Glycerone-phosphate + Menaquinol 8  (cytosol)
   Genes: RGI145_RS17415

15. L-Lactate dehydrogenase (menaquinone), EC 1.1.2.3
   L-Lactate + Menaquinone 8 → Pyruvate + Menaquinol 8  (cytosol)
   Genes: RGI145_RS05660 and RGI145_RS15625 and RGI145_RS16880 and RGI145_RS24045

Genes: RGI145_RS17805, RGI145_RS04075, RGI145_RS15665, RGI145_RS04505, RGI145_RS23190, RGI145_RS16175, RGI145_RS16165, RGI145_RS16170, RGI145_RS10180, RGI145_RS13290, RGI145_RS06530, RGI145_RS06525, RGI145_RS06535, RGI145_RS05660, RGI145_RS15625, RGI145_RS16880, RGI145_RS24045, RGI145_RS01335, RGI145_RS21375, RGI145_RS21365, RGI145_RS21370, RGI145_RS21360, RGI145_RS17415, RGI145_RS04755, RGI145_RS04740, RGI145_RS03180, RGI145_RS01700, RGI145_RS03175, RGI145_RS01710, RGI145_RS04070, RGI145_RS23185, RGI145_RS15660, RGI145_RS01715, RGI145_RS01705